One subsystem of blankName (bioengtaltech/eciYali5-GEM), a genome-scale metabolic model of Yarrowia lipolytica CLIB122: 7 reactions and 8 genes.

1. sulfate adenylyltransferase
   H+_p+1 + ATP + sulphate -> diphosphate + 5'-adenylyl sulfate  (cytoplasm)
   Genes: YALI0B08184g

2. adenylyl-sulfate kinase
   ATP + 5'-adenylyl sulfate -> H+_p+1 + ADP + 3'-phospho-5'-adenylyl sulfate  (cytoplasm)
   Genes: YALI0E00418g

3. sulfate adenylyltransferase (ADP)
   H+_p+1 + ADP + sulphate -> 5'-adenylyl sulfate + phosphate  (cytoplasm)
   Genes: YALI0F30349g

4. sulfite reductase (NADPH2)
   5 H+_p+1 + 3 NADPH + sulphite -> 3 H2O + 3 NADP(+) + hydrogen sulfide  (cytoplasm)
   Genes: YALI0D11176g and YALI0E16368g

5. phosphoadenylyl-sulfate reductase (thioredoxin)
   3'-phospho-5'-adenylyl sulfate + TRX1 -> 2 H+_p+1 + TRX1-disulphide + adenosine 3',5'-bismonophosphate + sulphite  (cytoplasm)
   Genes: YALI0F01496g and YALI0B08140g

6. 3',5'-bisphosphate nucleotidase
   H2O + adenosine 3',5'-bismonophosphate -> phosphate + AMP  (cytoplasm)
   Genes: YALI0F27665g

7. 3'-Phospho-5'-adenylyl sulfate 3'-phosphohydrolase
   3'-phospho-5'-adenylyl sulfate + H2O -> 5'-adenylyl sulfate + phosphate  (cytoplasm)
   Genes: YALI0F27665g

Subsystem: Sulfur metabolism